2702.446 (emmamglass/bacterialvaginosis_interactions): Tyrosine metabolism
Organism: Gardnerella vaginalis
4 reactions and 4 genes.
The model file names no subsystems; reactions are grouped by the subsystem or pathway that their identifiers have in BiGG, VMH, KEGG or MetaCyc, so a group may be only a fragment of its pathway.
Identifiers like pmf:P9303_17651 are KEGG genes, often of other species, which seem to stand in for this genome's matching genes.

reaction | equation | compartment | EC | gene rule | PMID
3-(4-Hydroxyphenyl)pyruvate keto-enol-isomerase | p-hydroxyphenylpyruvate -> 4-Hydroxy-enol-phenylpyruvate | cytosol | 5.3.2.1 | pmf:P9303_17651 | -
3-Fumarylpyruvate Fumarylhydrolase | 3-Fumarylpyruvate + H2O -> Pyruvate + Fumarate + H+ | cytosol | 3.7.1.-, 3.7.1.20, 3.7.1.5 | gur:Gura_3666 | -
3,4-Dihydroxy-L-Phenylalanine:Oxygen 4,5-Oxidoreductase (Recyclizing) | O2 + L-Dopa -> 4-(L-Alanin-3-yl)-2-hydroxy-cis,cis-muconate 6-semialdehyde + H+ | cytosol | 1.13.11.-, 1.13.11.29 | mtv:RVBD_0781 | -
3,4-Dihydroxyphenylglycolaldehyde Reductase | 3,4-Dihydroxymandelaldehyde + NADH + H+ <-> 3,4-Dihydroxyphenylethyleneglycol + NAD | cytosol | 1.1.1.1 | gva:HMPREF0424_0254 | -